One subsystem of Klebsiella_aerogenes_MODEL (pavan-kumar-s/community_modelling), a genome-scale metabolic model of Klebsiella aerogenes: 30 reactions and 35 genes.
The model file names no subsystems; reactions are grouped by the subsystem or pathway that their identifiers have in BiGG, VMH, KEGG or MetaCyc, so a group may be only a fragment of its pathway.

reaction | equation | compartment | EC | gene rule | PMID
acetyl-CoA:L-serine O-acetyltransferase | Acetyl-CoA + L-Serine -> CoA + O-Acetyl-L-serine | cytosol | 2.3.1.30 | Klebsiella_aerogenes.CDS.2324 and Klebsiella_aerogenes.CDS.3783 and Klebsiella_aerogenes.CDS.3450 | -
O3-acetyl-L-serine:hydrogen-sulfide 2-amino-2-carboxyethyltransferase | H2S + O-Acetyl-L-serine -> Acetate + L-Cysteine | cytosol | 2.5.1.47, 2.5.1.65 | Klebsiella_aerogenes.CDS.4231 or Klebsiella_aerogenes.CDS.4223 | -
O-Acetyl-L-homoserine succinate-lyase (adding cysteine) | L-Cysteine + O-Acetyl-L-homoserine <-> Acetate + H+ + Cystathionine | cytosol | 2.5.1.48 | Klebsiella_aerogenes.CDS.4733 | -
O3-Acetyl-L-serine acetate-lyase (adding hydrogen sulfide) | H2S2O3 + O-Acetyl-L-serine <-> Acetate + H+ + S-sulfocysteine | cytosol | 2.5.1.47, 2.5.1.48 | Klebsiella_aerogenes.CDS.4231 | -
RXN-721 | L-Cysteine + O-Acetyl-L-homoserine <-> Acetate + H+ + (2R)-2-azaniumyl-4-{[(2R)-2-azaniumyl-2-carboxylatoethyl]sulfanyl}butanoate | cytosol | - | Klebsiella_aerogenes.CDS.4733 | -
O-Succinyl-L-homoserine succinate-lyase (adding cysteine) | L-Cysteine + O-Succinyl-L-homoserine <-> Succinate + H+ + (2R)-2-azaniumyl-4-{[(2R)-2-azaniumyl-2-carboxylatoethyl]sulfanyl}butanoate | cytosol | 4.2.99.9, 2.5.1.48 | Klebsiella_aerogenes.CDS.4733 | -
L-Cysteine hydrogen-sulfide-lyase (deaminating; pyruvate-forming) | H2O + L-Cysteine -> NH3 + Pyruvate + H+ + H2S | cytosol | 4.1.99.1, 4.4.1.28, 4.4.1.1, 4.4.1.8 | Klebsiella_aerogenes.CDS.1113 | -
D-cysteine sulfide-lyase (deaminating; pyruvate-forming) | H2O + D-Cysteine <-> NH3 + Pyruvate + H+ + H2S | cytosol | 4.4.1.15 | Klebsiella_aerogenes.CDS.339 | -
O4-succinyl-L-homoserine:hydrogen sulfide S-(3-amino-3-carboxypropyl)transferase | H2S + O-Succinyl-L-homoserine -> Succinate + Homocysteine | cytosol | 2.5.1.-, 2.5.1.48 | Klebsiella_aerogenes.CDS.4733 | -
S-Adenosyl-L-methionine:L-homocysteine S-methyltransferase | S-Adenosyl-L-methionine + Homocysteine -> S-Adenosyl-homocysteine + L-Methionine + H+ | cytosol | 2.1.1.10 | Klebsiella_aerogenes.CDS.2386 | -
S-Adenosyl-L-homocysteine homocysteinylribohydrolase | H2O + S-Adenosyl-homocysteine <-> Adenine + S-Ribosylhomocysteine | cytosol | 3.2.2.9 | Klebsiella_aerogenes.CDS.3085 | -
Methylthioadenosine methylthioribohydrolase | H2O + 5-Methylthioadenosine <-> Adenine + 5-Methylthio-D-ribose | cytosol | 3.2.2.16, 3.2.2.9 | Klebsiella_aerogenes.CDS.3085 | -
ATP:S5-methyl-5-thio-D-ribose 1-phosphotransferase | ATP + 5-Methylthio-D-ribose -> ADP + H+ + methylthioribose-1-phosphate | cytosol | 2.7.1.100 | Klebsiella_aerogenes.CDS.2675 | -
5-Methylthio-5-deoxy-D-ribose-1-phosphate ketol-isomerase | methylthioribose-1-phosphate <-> methylthioribulose-1-phosphate | cytosol | 5.3.1.23 | Klebsiella_aerogenes.CDS.2676 | -
S-Methyl-5-thio-D-ribulose-1-phosphate hydro-lyase | methylthioribulose-1-phosphate -> H2O + 2,3-diketo5-methylthio-1-phosphopentane | cytosol | 4.2.1.109 | Klebsiella_aerogenes.CDS.2677 | -
5-(methylthio)-2,3-dioxopentyl-phosphate phosphohydrolase (isomerizing) | H2O + 2,3-diketo5-methylthio-1-phosphopentane -> Phosphate + 1,2-dihydroxy-3-keto-5-methylthiopentene | cytosol | 3.1.3.77 | Klebsiella_aerogenes.CDS.2679 | -
1,2-dihydroxy-5-(methylthio)pent-1-en-3-one:oxygen oxidoreductase (formate-forming) | O2 + 1,2-dihydroxy-3-keto-5-methylthiopentene -> Formate + 2 H+ + 4-methylthio 2-oxobutyrate | cytosol | 1.13.11.54 | Klebsiella_aerogenes.CDS.2678 | -
2-keto-4-methylthiobutyrate transamination | L-Glutamate + 4-methylthio 2-oxobutyrate <-> 2-Oxoglutarate + L-Methionine | cytosol | 2.6.1.57, 2.6.1.5 | Klebsiella_aerogenes.CDS.2680 | -
L-Cysteine:2-oxoglutarate aminotransferase | 2-Oxoglutarate + L-Cysteine <-> L-Glutamate + Mercaptopyruvate | cytosol | 2.6.1.1, 2.6.1.3 | Klebsiella_aerogenes.CDS.1608 and Klebsiella_aerogenes.CDS.828 and Klebsiella_aerogenes.CDS.2513 and Klebsiella_aerogenes.CDS.4183 and Klebsiella_aerogenes.CDS.1145 and Klebsiella_aerogenes.CDS.309 and Klebsiella_aerogenes.CDS.2506 | -
5-Methyltetrahydropteroyltri-L-glutamate:L-homocysteine S-methyltransferase | Homocysteine + 5-Methyltetrahydropteroyltri-L-glutamate <-> L-Methionine + Tetrahydropteroyltri-L-glutamate | cytosol | 2.1.1.14 | Klebsiella_aerogenes.CDS.2641 and Klebsiella_aerogenes.CDS.4691 and Klebsiella_aerogenes.CDS.4814 | -
ATP:L-methionine S-adenosyltransferase | H2O + ATP + L-Methionine -> Phosphate + PPi + S-Adenosyl-L-methionine + H+ | cytosol | 2.5.1.6 | Klebsiella_aerogenes.CDS.1934 | -
S-adenosyl-L-methionine carboxy-lyase [(5-deoxy-5-adenosyl)(3-aminopropyl)methylsulfonium-forming] | S-Adenosyl-L-methionine + H+ -> CO2 + S-Adenosylmethioninamine | cytosol | 4.1.1.50 | Klebsiella_aerogenes.CDS.3050 | -
S-Adenosylmethioninamine:putrescine 3-aminopropyltransferase | Putrescine + S-Adenosylmethioninamine -> H+ + 5-Methylthioadenosine + Spermidine | cytosol | 2.5.1.16 | Klebsiella_aerogenes.CDS.3051 and Klebsiella_aerogenes.CDS.986 | -
L-methionine:oxidized-thioredoxin S-oxidoreductase | H2O + L-Methionine + trdox <-> L-Methionine S-oxide + trdrd | cytosol | 1.8.4.14, 1.8.4.13 | Klebsiella_aerogenes.CDS.3332 or Klebsiella_aerogenes.CDS.416 | -
5-Methyltetrahydrofolate:L-homocysteine S-methyltransferase | Homocysteine + 5-Methyltetrahydrofolate <-> L-Methionine + Tetrahydrofolate | cytosol | 2.1.1.13 | Klebsiella_aerogenes.CDS.3134 | -
2,3-diketo-5-methylthiopentyl-1-phosphate keto---enol-isomerase | 2,3-diketo5-methylthio-1-phosphopentane <-> 2-Hydroxy-3-keto-5-methylthiopentenyl-1-phosphate | cytosol | 5.3.2.5, 3.1.3.77 | Klebsiella_aerogenes.CDS.2679 | -
2-hydroxy-5-(methylthio)-3-oxopent-1-enyl phosphate phosphohydrolase | H2O + 2-Hydroxy-3-keto-5-methylthiopentenyl-1-phosphate -> Phosphate + 1,2-dihydroxy-3-keto-5-methylthiopentene | cytosol | 3.1.3.77, 3.1.3.87 | Klebsiella_aerogenes.CDS.2679 | -
S-Adenosyl-L-homocysteine hydrolase | H2O + S-Adenosyl-homocysteine <-> Homocysteine + Adenosine | cytosol | 3.3.1.1 | Klebsiella_aerogenes.CDS.293 | -
Succinyl-CoA:L-homoserine O-succinyltransferase | Succinyl-CoA + L-Homoserine -> CoA + O-Succinyl-L-homoserine | cytosol | 2.3.1.46 | Klebsiella_aerogenes.CDS.3129 | -
O-Succinyl-L-homoserine succinate-lyase (deaminating; 2-oxobutanoate-forming) | H2O + O-Succinyl-L-homoserine -> NH3 + Succinate + H+ + 2-Oxobutyrate | cytosol | 2.5.1.48, 4.3.1.- | Klebsiella_aerogenes.CDS.4733 | -

Subsystem: Cysteine and methionine metabolism